De Novo Triacylglycerol Biosynthesis TG(16:1(9Z)/14:0/18:3(9Z,12Z,15Z)) (SMP0135257)

Organism: Mus musculus
Category: Metabolite Pathway / Metabolic

Summary:
A triglyceride (TG, triacylglycerol, TAG, or triacylglyceride) is an ester derived from glycerol and three fatty acids. Triglycerides are the main constituents of body fat in humans and other animals, as well as vegetable fat. They are also present in the blood to enable the bidirectional transference of adipose fat and blood glucose from the liver, and are a major component of human skin oils. (Wikipedia) De novo biosynthesis of triglycerides is also known as the phosphatidic acid pathway, and it is mainly associated with the liver and adipose tissue. All membrane-localized enzymes are coloured dark green in the image. First, dihydroxyacetone phosphate (or glycerone phosphate) from glycolysis is used by the cytosolic enzyme glycerol-3-phosphate dehydrogenase [NAD(+)] to synthesize sn-glycerol 3-phosphate. Second, the mitochondrial outer membrane enzyme glycerol-3-phosphate acyltransferase esterifies an acyl-group to the sn-1 position of sn-glycerol 3-phosphate to form 1-acyl-sn-glycerol 3-phosphate (lysophosphatidic acid or LPA). The next three steps are localized to the endoplasmic reticulum membrane. The enzyme 1-acyl-sn-glycerol-3-phosphate acyltransferase converts LPA into phosphatidic acid (1,2-diacyl-sn-glycerol 3-phosphate) by esterifying an acyl-group to the sn-2 position of the glycerol backbone. Next, magnesium-dependent phosphatidate phosphatase catalyzes the conversion of phosphatidic acid into diacylglycerol. Last, the enzyme diacylglycerol O-acyltransferase synthesizes triacylglycerol from diacylglycerol and a fatty acyl-CoA.

Proteins:
Glycerol-3-phosphate dehydrogenase [NAD(+)], cytoplasmic (Gpd1, P13707); Glycerol-3-phosphate dehydrogenase [NAD(+)], cytoplasmic (Gpd1, Q5DTS5); Glycerol-3-phosphate acyltransferase; 1-acyl-sn-glycerol-3-phosphate acyltransferase

Genes in the diagram:
Gpam, Agpat1, Lpin1, Dgat1

Metabolites:
Coenzyme A; DG(16:1(9Z)/14:0/0:0); Dihydroxyacetone phosphate; Glycerol 3-phosphate; Hydrogen Ion; LysoPA(16:1(9Z)/0:0); NAD; NADH; PA(16:1(9Z)/14:0); Palmitoleyl-CoA; Phosphate; Tetradecanoyl-CoA ; TG(16:1(9Z)/14:0/18:3(9Z,12Z,15Z)); Water; α-Linolenoyl-CoA

Reactions among these elements:
1. Dihydroxyacetone phosphate + NADH => Glycerol 3-phosphate + NAD; catalyst: Glycerol-3-phosphate dehydrogenase [NAD(+)], cytoplasmic (Gpd1)
2. Palmitoleyl-CoA + Glycerol 3-phosphate => Coenzyme A + LysoPA(16:1(9Z)/0:0); catalyst: Glycerol-3-phosphate acyltransferase (Gpam), glycerol-3-phosphate acyltransferase
3. LysoPA(16:1(9Z)/0:0) + Tetradecanoyl-CoA  => Coenzyme A + PA(16:1(9Z)/14:0); catalyst: 1-Acyl-sn-glycerol-3-phosphate acyltransferase
4. PA(16:1(9Z)/14:0) + Water => DG(16:1(9Z)/14:0/0:0) + Phosphate; catalyst: Phosphatidate phosphatase
5. DG(16:1(9Z)/14:0/0:0) + α-Linolenoyl-CoA => TG(16:1(9Z)/14:0/18:3(9Z,12Z,15Z)) + Coenzyme A; catalyst: Diacylglycerol O-acyltransferase

References:
PMID 3027100, PMID 3755721, PMID 3015943, PMID 1721057, PMID 16682971, PMID 16141072, PMID 9299423, PMID 14656967, PMID 15367102, PMID 11792863, PMID 11138012, PMID 9789033